One subsystem of Path2Models BMID000000141234, a genome-scale metabolic model of Thermoanaerobacter tengcongensis (strain DSM 15242 / JCM 11007 / NBRC 100824 / MB4): 4 reactions and 9 genes.
The model assigns no subsystems; reactions are grouped by the KEGG pathway of their KEGG reaction, so a group may be only a fragment of its pathway. Arrows are two-way because the pipeline did not curate directions.

1. L-Alanine:NAD+ oxidoreductase (deaminating), EC 1.4.1.1
   H2O + L-alanine zwitterion + NAD(+) <=> H(+) + NADH(2-) + NH4(+) + pyruvate  (intracellular)
   Genes: TTE0161

2. L-glutamate:NAD+ oxidoreductase (deaminating), EC 1.4.1.2, 1.4.1.3, 1.4.1.4
   H2O + NAD(+) + L-glutamate <=> H(+) + NADH(2-) + NH4(+) + 2-oxoglutarate  (intracellular)
   Genes: TTE1205 or TTE1344 or TTE0567 or TTE0693 or TTE1206 or TTE1368

3. acetyl-CoA:phosphate acetyltransferase, EC 2.3.1.8
   CoA + acetyl phosphate(2-) <=> acetyl-CoA(4-) + phosphate  (intracellular)
   Genes: TTE1482

4. ATP:acetate phosphotransferase, EC 2.7.2.1, 2.7.2.15
   acetyl phosphate(2-) + ADP <=> acetate + ATP  (intracellular)
   Genes: TTE1481

Genes: TTE0161, TTE1205, TTE1344, TTE0567, TTE0693, TTE1206, TTE1368, TTE1482, TTE1481

Subsystem: Taurine and hypotaurine metabolism